Streptomycin biosynthesis - Vibrio cholerae O1 2012EL-2176
KEGG pathway vcq00521
Organism: Vibrio cholerae O1 2012EL-2176 (Prokaryotes > Bacteria > other Gammaproteobacteria > Vibrio)
Derived from the reference map by orthology, which does not show that the pathway is active here.
Class: Metabolism > Biosynthesis of other secondary metabolites

[Reactions]
- D-Glucose 1-phosphate <=> D-Glucose 6-phosphate (R08639, EC 5.4.2.2). Catalysed by phosphoglucomutase: EN18_13570.
- 1D-myo-Inositol 3-phosphate => myo-Inositol. 1D-myo-Inositol 3-phosphate + H2O <=> myo-Inositol + Orthophosphate (R01187, EC 3.1.3.25). Catalysed by myo-inositol-1(or 4)-monophosphatase: EN18_07110.
